Tryptophan metabolism in Bacteroides cellulosilyticus DSM 14838
Subsystem of AGORA 1.03 Bacteroides cellulosilyticus DSM 14838, a genome-scale metabolic model of Bacteroides cellulosilyticus DSM 14838. It holds 10 reactions and 9 genes.

reaction | equation | compartment | EC | gene rule | PMID
anthranilate synthase | chorismate + L-glutamine → anthranilate + L-glutamate(1-) + H+ + pyruvate | cytosol | 4.1.3.27 | 537012.5.peg.3650 and 537012.5.peg.3651 | -
anthranilate phosphoribosyltransferase | anthranilate + 5-Phospho-alpha-D-ribose 1-diphosphate → Diphosphate + N-(5-Phospho-D-ribosyl)anthranilate | cytosol | 2.4.2.18 | 537012.5.peg.3652 | -
phosphoribosylanthranilate isomerase | N-(5-Phospho-D-ribosyl)anthranilate ⇌ 1-(2-Carboxyphenylamino)-1-deoxy-D-ribulose 5-phosphate | cytosol | 5.3.1.24 | 537012.5.peg.3654 | -
indole-3-glycerol-phosphate synthase | 1-(2-Carboxyphenylamino)-1-deoxy-D-ribulose 5-phosphate + H+ → C-(3-Indolyl)-glycerol 3-phosphate + CO2 + H2O | cytosol | 4.1.1.48 | 537012.5.peg.3653 | -
tryptophan synthase (indoleglycerol phosphate) | C-(3-Indolyl)-glycerol 3-phosphate + L-serine → Glyceraldehyde 3-phosphate + H2O + L-tryptophan | cytosol | 4.2.1.20 | 537012.5.peg.3649 and 537012.5.peg.3656 | -
Tryptophanase (L-tryptophan) irreversible | H2O + L-tryptophan → Indole + Ammonium + pyruvate | cytosol | - | 537012.5.peg.4470 | -
tryptophan synthase (indole) | Indole + L-serine → H2O + L-tryptophan | cytosol | 4.2.1.122, 4.2.1.20 | 537012.5.peg.3649 and 537012.5.peg.3656 | -
tryptophan transaminase | 2-Oxoglutarate + L-tryptophan ⇌ L-glutamate(1-) + Indolepyruvate | cytosol | 2.6.1.27 | 537012.5.peg.4495 | -
tryptophan synthase (indoleglycerol phosphate) | C-(3-Indolyl)-glycerol 3-phosphate → Glyceraldehyde 3-phosphate + Indole | cytosol | 4.1.2.8, 4.2.1.20 | 537012.5.peg.3649 and 537012.5.peg.3656 | -
anthranilate synthase 2 | chorismate + Ammonium → anthranilate + H2O + H+ + pyruvate | cytosol | 4.1.3.27 | 537012.5.peg.3650 and 537012.5.peg.3651 | -

Genes: 537012.5.peg.3652, 537012.5.peg.3650, 537012.5.peg.3651, 537012.5.peg.3653, 537012.5.peg.3654, 537012.5.peg.4470, 537012.5.peg.3649, 537012.5.peg.3656, 537012.5.peg.4495